One subsystem of Path2Models BMID000000141017, a genome-scale metabolic model of Xylella fastidiosa (strain M23): 5 reactions and 4 genes.
The model assigns no subsystems; reactions are grouped by the KEGG pathway of their KEGG reaction, so a group may be only a fragment of its pathway. Arrows are two-way because the pipeline did not curate directions.

1. L-tyrosine:2-oxoglutarate aminotransferase, EC 2.6.1.1, 2.6.1.5, 2.6.1.57, 2.6.1.9
   2-oxoglutarate + L-tyrosine zwitterion ⇌ 3-(4-hydroxyphenyl)pyruvate + L-glutamate  (intracellular)
   Genes: XfasM23_1351 or XfasM23_0026
   KEGG R00734

2. L-Tyrosine:oxygen oxidoreductase (deaminating), EC 1.4.3.2
   H(+) + H2O + dioxygen + L-tyrosine zwitterion ⇌ H(+) + NH4(+) + 3-(4-hydroxyphenyl)pyruvate + hydrogen peroxide  (intracellular)
   Genes: XfasM23_0026 or XfasM23_1351
   KEGG R00729

3. L-tyrosine:pyruvate aminotransferase, EC 2.6.1.58
   pyruvate + L-tyrosine zwitterion ⇌ 3-(4-hydroxyphenyl)pyruvate + L-alanine zwitterion  (intracellular)
   Genes: XfasM23_0026 or XfasM23_1351
   KEGG R09254

4. 3,4-dihydroxyphenylethyleneglycol:NAD+ oxidoreductase, EC 1.1.1.1
   3,4-dihydroxyphenylethyleneglycol + NAD(+) ⇌ H(+) + NADH(2-) + 3,4-dihydroxymandelaldehyde  (intracellular)
   Genes: MetaCyc_GJJI_441_MONOMER or MetaCyc_GJJI_1527_MONOMER
   KEGG R04880

5. 4-Hydroxyphenylethanol:NAD+ oxidoreductase, EC 1.1.1.1, 1.1.1.90
   H(+) + NADH(2-) + (4-hydroxyphenyl)acetaldehyde ⇌ 2-(4-hydroxyphenyl)ethanol + NAD(+)  (intracellular)
   Genes: MetaCyc_GJJI_441_MONOMER or MetaCyc_GJJI_1527_MONOMER
   KEGG R04304

Genes: XfasM23_1351, XfasM23_0026, MetaCyc_GJJI_441_MONOMER, MetaCyc_GJJI_1527_MONOMER

Subsystem: Tyrosine metabolism